A KEGG organism pathway
Organism: Serratia sp. B1 (Prokaryotes > Bacteria > Enterobacteria > Serratia)
Projected from a reference pathway through KEGG orthologs, so not all of it need apply to this organism.
Only part of this genome's gene assignments is listed here.

[Interactions and regulation (reference wiring, genes placed by orthology)]
* tusA activates tusD.
* tusD activates tusC and tusE.
* tusE activates mnmA by binding.

[Genes]
* mnmA (QEP77_12335): tRNA-uridine 2-sulfurtransferase [K00566; EC 2.8.1.13]
* thiI (QEP77_17905): tRNA uracil 4-sulfurtransferase [K03151; EC 2.8.1.4]
* thiS (QEP77_21730): sulfur carrier protein [K03154]
* moaE (QEP77_16080): molybdopterin synthase catalytic subunit [K03635; EC 2.8.1.12]
* moaC (QEP77_16090): cyclic pyranopterin monophosphate synthase [K03637; EC 4.6.1.17]
* moaB (QEP77_16095): molybdopterin adenylyltransferase [K03638; EC 2.7.7.75]
* mog (QEP77_19740): molybdopterin adenylyltransferase [K03831; EC 2.7.7.75]
* tusA (QEP77_22165): tRNA 2-thiouridine synthesizing protein A [K04085; EC 2.8.1.-]
* tusD (QEP77_24810): tRNA 2-thiouridine synthesizing protein D [K07235; EC 2.8.1.-]
* tusC (QEP77_24815): tRNA 2-thiouridine synthesizing protein C [K07236]
* tusE (QEP77_13625): tRNA 2-thiouridine synthesizing protein E [K11179; EC 2.8.1.-]
* moeB (QEP77_14825): molybdopterin-synthase adenylyltransferase [K21029; EC 2.7.7.80]

Name of this pathway: Sulfur relay system - Serratia sp. B1
KEGG pathway serb04122
Class: Genetic Information Processing > Folding, sorting and degradation
